Lysine biosynthesis in Megasphaera micronuciformis (metagenomic species pangenome msp_1325)
Subsystem of Gut microbiome atlas model msp_1325, a genome-scale metabolic model of Megasphaera micronuciformis (metagenomic species pangenome msp_1325). It holds 13 reactions.
The model file names no subsystems; reactions are grouped by the subsystem or pathway that their identifiers have in BiGG, VMH, KEGG or MetaCyc, so a group may be only a fragment of its pathway.

- 2-Oxoglutarate + L-2-Aminoadipate <-> L-Glutamate + 2-Oxoadipate in the cytosol. L-2-Aminoadipate:2-oxoglutarate aminotransferase (EC 2.6.1.39), no gene assigned.
- 2-Oxoglutarate + N-acetyl-LL-2,6-diaminopimelate <-> L-Glutamate + L-2-Acetamido-6-oxopimelate in the cytosol. Acetyl-L,L-diaminopimelate aminotransferase (EC 2.6.1.-), no gene assigned.
- H2O + Acetyl-CoA + tetrahydrodipicolinate <-> CoA + L-2-Acetamido-6-oxopimelate in the cytosol. Acetyl-CoA:L-2,3,4,5-tetrahydrodipicolinate N2-acetyltransferase (EC 2.3.1.89), no gene assigned.
- H2O + N-acetyl-LL-2,6-diaminopimelate -> Acetate + LL-2,6-Diaminopimelate in the cytosol. N6-Acetyl-LL-2,6-diaminoheptanedioate amidohydrolase (EC 3.5.1.47), no gene assigned.
- H2O + N-Succinyl-L-2,6-diaminopimelate <-> Succinate + LL-2,6-Diaminopimelate in the cytosol. N-Succinyl-LL-2,6-diaminoheptanedioate amidohydrolase (EC 3.5.1.18), no gene assigned.
- LL-2,6-Diaminopimelate <-> meso-2,6-Diaminopimelate in the cytosol. LL-2,6-Diaminoheptanedioate 2-epimerase (EC 5.1.1.7), no gene assigned.
- H+ + meso-2,6-Diaminopimelate -> CO2 + L-Lysine in the cytosol. meso-2,6-Diaminoheptanedioate carboxy-lyase (EC 4.1.1.20), no gene assigned.
- H2O + NADP + meso-2,6-Diaminopimelate <-> NADPH + NH3 + H+ + L-2-Amino-6-oxopimelate in the cytosol. meso-2,6-diaminoheptanedioate:NADP+ oxidoreductase (deaminating) (EC 1.4.1.16), no gene assigned.
- ATP + meso-2,6-Diaminopimelate + UDP-N-acetylmuramoyl-L-alanyl-D-glutamate -> ADP + Phosphate + H+ + UDP-N-acetylmuramoyl-L-alanyl-D-gamma-glutamyl-meso-2-6-diaminopimelate in the cytosol. UDP-N-acetylmuramoyl-L-alanyl-D-glutamate:meso-2,6- (EC 6.3.2.13), no gene assigned.
- ATP + Ala-Ala + UDP-N-acetylmuramoyl-L-alanyl-D-gamma-glutamyl-meso-2-6-diaminopimelate -> ADP + Phosphate + H+ + UDP-N-acetylmuramoyl-L-alanyl-D-glutamyl-6-carboxy-L-lysyl-D-alanyl- D-alanine in the cytosol. UDP-N-acetylmuramoyl-L-alanyl-D-glutamyl-meso-2,6- (EC 6.3.2.10, 6.3.2.15), no gene assigned.
- 2-Oxoglutarate + LL-2,6-Diaminopimelate -> H2O + L-Glutamate + H+ + tetrahydrodipicolinate in the cytosol. LL-2,6-diaminoheptanedioate:2-oxoglutarate aminotransferase (EC 2.6.1.83), no gene assigned.
- NAD + tetrahydrodipicolinate <-> NADH + H+ + Dihydrodipicolinate in the cytosol. 2,3,4,5-Tetrahydrodipicolinate:NAD+ oxidoreductase (EC 1.3.1.26), no gene assigned.
- NADP + tetrahydrodipicolinate <-> NADPH + H+ + Dihydrodipicolinate in the cytosol. 2,3,4,5-Tetrahydrodipicolinate:NADP+ oxidoreductase (EC 1.3.1.26), no gene assigned.